One subsystem of . (ModelSEED/MicrobiomeNotebooks), a genome-scale metabolic model of Blautia obeum ATCC 29174: 3 reactions and 2 genes.
The model file names no subsystems; reactions are grouped by the subsystem or pathway that their identifiers have in BiGG, VMH, KEGG or MetaCyc, so a group may be only a fragment of its pathway.

1. ammonia:NAD+ oxidoreductase, EC 1.7.1.10, 1.7.99.1
   H2O + NAD + NH3 <=> NADH + 2 H+ + Hydroxylamine  (cytosol)
   Genes: ADFNDI_05210 or ADFNDI_13170

2. carbamate hydro-lyase, EC 3.5.1.110, 4.2.1.104
   2 H+ + Carbamate => CO2 + NH3  (cytosol)

3. carbonate hydro-lyase (carbon-dioxide-forming), EC 4.2.1.1
   H2O + CO2 => H+ + H2CO3  (cytosol)

Genes: ADFNDI_05210, ADFNDI_13170

Subsystem: Nitrogen metabolism